One subsystem of Pseudomonas_E_sp_S8_bc07_testmultiplegenomes (TheMEMOLab/SalmonMicrobialGenomeAtlas_SMGA), a genome-scale metabolic model of an organism or community that the file does not name: 13 reactions and 24 genes.

- Muconolactone <=> 5-Oxo-4,5-dihydrofuran-2-acetate in the cytosol. 2-Oxo-2,5-dihydrofuran-5-acetate delta3-delat2-isomerase, encoded by Pseudomonas_E_sp._S8_bc07__testmultiplegenomes.RAST.CDS.1663.
- 5-Oxo-4,5-dihydrofuran-2-acetate + H2O => 3-Oxoadipate + H+ in the cytosol. 3-oxoadipate enol-lactone hydrolase (EC 3.1.1.24), encoded by Pseudomonas_E_sp._S8_bc07__testmultiplegenomes.RAST.CDS.3027 or Pseudomonas_E_sp._S8_bc07__testmultiplegenomes.RAST.CDS.6742.
- 3-Oxoadipate + Succinyl-CoA => 3-Oxoadipyl-CoA + Succinate in the cytosol. 3-oxoadipate CoA-transferase (EC 2.8.3.6), encoded by Pseudomonas_E_sp._S8_bc07__testmultiplegenomes.RAST.CDS.1951 or Pseudomonas_E_sp._S8_bc07__testmultiplegenomes.RAST.CDS.1950 or Pseudomonas_E_sp._S8_bc07__testmultiplegenomes.RAST.CDS.3034 or Pseudomonas_E_sp._S8_bc07__testmultiplegenomes.RAST.CDS.3033.
- CoA + 3-Oxoadipyl-CoA => Acetyl-CoA + Succinyl-CoA in the cytosol. 3-oxoadipyl-CoA thiolase (EC 2.3.1.16, 2.3.1.174), encoded by Pseudomonas_E_sp._S8_bc07__testmultiplegenomes.RAST.CDS.613 or Pseudomonas_E_sp._S8_bc07__testmultiplegenomes.RAST.CDS.3032.
- 4-hydroxybenzoate + H+ + NADPH + O2 => Protocatechuate + H2O + NADP+ in the cytosol. 4-hydroxybenzoate,NADH:oxygen oxidoreductase (3-hydroxylating) (EC 1.14.13.2, 1.14.13.33), encoded by Pseudomonas_E_sp._S8_bc07__testmultiplegenomes.RAST.CDS.5973 or Pseudomonas_E_sp._S8_bc07__testmultiplegenomes.RAST.CDS.5974.
- Protocatechuate + O2 => 3-Carboxy-cis,cis-muconate + 2 H+ in the cytosol. protocatechuate 3,4-dioxygenase, encoded by Pseudomonas_E_sp._S8_bc07__testmultiplegenomes.RAST.CDS.3030 or Pseudomonas_E_sp._S8_bc07__testmultiplegenomes.RAST.CDS.3031.
- 2-Carboxy-2,5-dihydro-5-oxofuran-2-acetate <=> 3-Carboxy-cis,cis-muconate + H+ in the cytosol. 2-Carboxy-2,5-dihydro-5-oxofuran-2-acetate lyase (decyclizing), encoded by Pseudomonas_E_sp._S8_bc07__testmultiplegenomes.RAST.CDS.3028.
- benzoate + H+ + NADH + O2 => cis-1,2-dihydroxycyclohexa-3,5-diene-1-carboxylate + NAD+ in the cytosol. benzoate 1,2-dioxygenase (EC 1.14.12.10), encoded by Pseudomonas_E_sp._S8_bc07__testmultiplegenomes.RAST.CDS.1667 or Pseudomonas_E_sp._S8_bc07__testmultiplegenomes.RAST.CDS.1668 or Pseudomonas_E_sp._S8_bc07__testmultiplegenomes.RAST.CDS.1666.
- cis-1,2-dihydroxycyclohexa-3,5-diene-1-carboxylate + NAD+ => Catechol + CO2 + H+ + NADH in the cytosol. 1,2-dihydrodihydroxybenzoate dehydrogenase (EC 1.3.1.25), encoded by Pseudomonas_E_sp._S8_bc07__testmultiplegenomes.RAST.CDS.1665.
- Catechol + O2 => cis,cis-Muconate + H+ in the cytosol. catechol 1,2-dioxygenase (EC 1.13.11.1), encoded by Pseudomonas_E_sp._S8_bc07__testmultiplegenomes.RAST.CDS.1661.
- cis,cis-Muconate + H+ <=> mucolactone in the cytosol. muconate cycloisomerase (EC 5.5.1.1), encoded by Pseudomonas_E_sp._S8_bc07__testmultiplegenomes.RAST.CDS.1664.
- benzoate + H+ + NADPH + O2 => cis-1,2-dihydroxycyclohexa-3,5-diene-1-carboxylate + NADP+ in the cytosol. Benzoate 1,2-dioxygenase, NADP, encoded by Pseudomonas_E_sp._S8_bc07__testmultiplegenomes.RAST.CDS.1667 or Pseudomonas_E_sp._S8_bc07__testmultiplegenomes.RAST.CDS.1668.
- 2-Carboxy-2,5-dihydro-5-oxofuran-2-acetate + H+ => 5-Oxo-4,5-dihydrofuran-2-acetate + CO2 in the cytosol. 4-carboxymuconolactone decarboxylase (EC 4.1.1.44), encoded by Pseudomonas_E_sp._S8_bc07__testmultiplegenomes.RAST.CDS.3527 or Pseudomonas_E_sp._S8_bc07__testmultiplegenomes.RAST.CDS.1713 or Pseudomonas_E_sp._S8_bc07__testmultiplegenomes.RAST.CDS.3026 or Pseudomonas_E_sp._S8_bc07__testmultiplegenomes.RAST.CDS.6906.

Subsystem: Benzoate degradation